Pathway: Biosynthesis of nucleotide sugars - Chiloscyllium punctatum (brownbanded bambooshark)
KEGG pathway cpun01250
Organism: Chiloscyllium punctatum (brownbanded bambooshark) (Eukaryotes > Animals > other Vertebrates > Cartilaginous fishes)
The steps and any description are KEGG's general ones. This genome's genes are matched to them by orthology.
Class: Pathway map

CMP-Neu5Ac/Neu5Gc biosynthesis, animals, UDP-GlcNAc => CMP-Neu5Ac => CMP-Neu5Gc (module M00955, complete in this genome)
(1) UDP-N-acetyl-alpha-D-glucosamine => N-Acetyl-D-mannosamine. UDP-N-acetyl-alpha-D-glucosamine + H2O <=> N-Acetyl-D-mannosamine + UDP (R00414, EC 3.2.1.183). Catalysed by bifunctional UDP-N-acetylglucosamine 2-epimerase / N-acetylmannosamine kinase: gne (140485528).
(2) N-Acetyl-D-mannosamine => N-Acetyl-D-mannosamine 6-phosphate. ATP + N-Acetyl-D-mannosamine <=> ADP + N-Acetyl-D-mannosamine 6-phosphate (R02705, EC 2.7.1.60). Catalysed by bifunctional UDP-N-acetylglucosamine 2-epimerase / N-acetylmannosamine kinase: gne.
(3) N-Acetyl-D-mannosamine 6-phosphate => N-Acetylneuraminate 9-phosphate. N-Acetylneuraminate 9-phosphate + Orthophosphate <=> N-Acetyl-D-mannosamine 6-phosphate + Phosphoenolpyruvate + H2O (R04435, EC 2.5.1.56, 2.5.1.57). Catalysed by sialic acid synthase: nansa (140485530).
(4) N-Acetylneuraminate 9-phosphate => N-Acetylneuraminate. N-Acetylneuraminate 9-phosphate + H2O <=> N-Acetylneuraminate + Orthophosphate (R01805, EC 3.1.3.29). Catalysed by N-acylneuraminate-9-phosphatase: nanp (140457502).
(5) N-Acetylneuraminate <=> CMP-N-acetylneuraminate. CTP + N-Acetylneuraminate <=> Diphosphate + CMP-N-acetylneuraminate (R01117, EC 2.7.7.43). Catalysed by N-acylneuraminate/3-deoxy-D-glycero-D-galacto-nononate cytidylyltransferase: cmasa (140466735).
(6) CMP-N-acetylneuraminate <=> CMP-N-glycoloylneuraminate. Reaction R01115. No gene is listed for this step.

UDP-Glc biosynthesis, Glc => UDP-Glc (module M00549, complete in this genome)
(1) alpha-D-Glucose => alpha-D-Glucose 6-phosphate. ATP + alpha-D-Glucose <=> ADP + alpha-D-Glucose 6-phosphate (R01786, EC 2.7.1.2). Catalysed by glucokinase: gck (140459684).
(2) alpha-D-Glucose 6-phosphate => D-Glucose 1-phosphate. D-Glucose 1-phosphate <=> alpha-D-Glucose 6-phosphate (R00959, EC 5.4.2.2). Catalysed by phosphoglucomutase: pgm1 (140479811); phosphoglucomutase / phosphopentomutase: pgm2 (140471190).
(3) D-Glucose 1-phosphate => UDP-glucose. UTP + D-Glucose 1-phosphate <=> Diphosphate + UDP-glucose (R00289, EC 2.7.7.9). Catalysed by UTP--glucose-1-phosphate uridylyltransferase: ugp2b (140483369).

UDP-GlcNAc biosynthesis, eukaryotes, Fru-6P => UDP-GlcNAc (module M00892, complete in this genome)
(1) D-Fructose 6-phosphate => D-Glucosamine 6-phosphate. Reaction R00768. No gene is listed for this step.
(2) D-Glucosamine 6-phosphate => N-Acetyl-D-glucosamine 6-phosphate. Acetyl-CoA + D-Glucosamine 6-phosphate <=> CoA + N-Acetyl-D-glucosamine 6-phosphate (R02058, EC 2.3.1.4). Catalysed by glucosamine-phosphate N-acetyltransferase: gnpnat1 (140476316).
(3) N-Acetyl-D-glucosamine 6-phosphate <=> N-Acetyl-alpha-D-glucosamine 1-phosphate (R08193, EC 5.4.2.3). Catalysed by phosphoacetylglucosamine mutase: pgm3 (140483134).
(4) N-Acetyl-alpha-D-glucosamine 1-phosphate => UDP-N-acetyl-alpha-D-glucosamine. Reaction R00416. No gene is listed for this step.

GDP-L-Fuc biosynthesis, GDP-Man => GDP-L-Fuc (module M01016, complete in this genome)
(1) GDP-mannose => GDP-4-dehydro-6-deoxy-D-mannose. GDP-mannose <=> GDP-4-dehydro-6-deoxy-D-mannose + H2O (R00888, EC 4.2.1.47). Catalysed by GDPmannose 4,6-dehydratase: gmds (140464911).
(2) GDP-4-dehydro-6-deoxy-D-mannose => GDP-L-fucose. GDP-L-fucose + NADP+ <=> GDP-4-dehydro-6-deoxy-D-mannose + NADPH + H+ (R05692, EC 1.1.1.271). Catalysed by GDP-L-fucose synthase: 140480870.

GDP-Man biosynthesis, Man => GDP-Man (module M01015, complete in this genome)
(1) D-Mannose => D-Mannose 6-phosphate. Reaction R01326. No gene is listed for this step.
(2) D-Mannose 6-phosphate <=> D-Mannose 1-phosphate (R01818, EC 5.4.2.8). Catalysed by phosphomannomutase: pmm2 (140464480), 140489237.
(3) D-Mannose 1-phosphate => GDP-mannose. GTP + D-Mannose 1-phosphate <=> Diphosphate + GDP-mannose (R00885, EC 2.7.7.13). Catalysed by mannose-1-phosphate guanylyltransferase: 140482509, gmppb (140483928).

UDP-Xyl/L-Ara biosynthesis, UDP-Glc => UDP-Xyl => UDP-L-Ala (module M00997, partly present)
(1) UDP-glucose => UDP-glucuronate. UDP-glucose + H2O + 2 NAD+ <=> UDP-glucuronate + 2 NADH + 2 H+ (R00286, EC 1.1.1.22). Catalysed by UDPglucose 6-dehydrogenase: ugdh (140475779), 140491863.
(2) UDP-glucuronate => UDP-D-xylose. UDP-glucuronate <=> UDP-D-xylose + CO2 (R01384, EC 4.1.1.35). Catalysed by UDP-glucuronate decarboxylase: uxs1 (140481413).
(3) UDP-D-xylose <=> UDP-L-arabinose. Reaction R01473. No gene is listed for this step.

UDP-GlcA biosynthesis, myo-inositol => GlcA => UDP-GlcA (module M00994, partly present)
(1) myo-Inositol => D-Glucuronate. myo-Inositol + Oxygen <=> D-Glucuronate + H2O (R01184, EC 1.13.99.1). Catalysed by inositol oxygenase: miox (140466918).
(2) D-Glucuronate => D-Glucuronate 1-phosphate. ATP + D-Glucuronate <=> ADP + D-Glucuronate 1-phosphate (R01476, EC 2.7.1.43). Catalysed by glucuronokinase: gkup (140494209).
(3) D-Glucuronate 1-phosphate => UDP-glucuronate. Reaction R01381. No gene is listed for this step.

Further reactions
* D-Mannose 6-phosphate => 3-Deoxy-D-glycero-D-galacto-non-2-ulopyranosonate 9-phosphate. Phosphoenolpyruvate + D-Mannose 6-phosphate + H2O <=> 3-Deoxy-D-glycero-D-galacto-non-2-ulopyranosonate 9-phosphate + Orthophosphate (R11439, EC 2.5.1.132). Catalysed by sialic acid synthase: nansa.
* 3-Deoxy-D-glycero-D-galacto-non-2-ulopyranosonate => CMP-3-deoxy-D-glycero-D-galacto-non-2-ulopyranosonate. CTP + 3-Deoxy-D-glycero-D-galacto-non-2-ulopyranosonate <=> Diphosphate + CMP-3-deoxy-D-glycero-D-galacto-non-2-ulopyranosonate (R11441, EC 2.7.7.92). Catalysed by N-acylneuraminate/3-deoxy-D-glycero-D-galacto-nononate cytidylyltransferase: cmasa.
* N-Acetyl-D-glucosamine => N-Acetyl-D-glucosamine 6-phosphate. ATP + N-Acetyl-D-glucosamine <=> ADP + N-Acetyl-D-glucosamine 6-phosphate (R01201, EC 2.7.1.59). Catalysed by N-acetylglucosamine kinase: nagk (140481514).
* alpha-D-Galactose => alpha-D-Galactose 1-phosphate. ATP + alpha-D-Galactose <=> ADP + alpha-D-Galactose 1-phosphate (R01092, EC 2.7.1.6). Catalysed by galactokinase: galk1 (140463795).
* UDP-glucose <=> UDP-alpha-D-galactose (R00291, EC 5.1.3.2). Catalysed by UDP-glucose 4-epimerase: gale (140453605).
* L-Fucose 1-phosphate => GDP-L-fucose. GTP + L-Fucose 1-phosphate <=> Diphosphate + GDP-L-fucose (R01951, EC 2.7.7.30). Catalysed by fucose-1-phosphate guanylyltransferase: fpgt (140480159).
* alpha-D-Glucose 6-phosphate <=> D-Fructose 6-phosphate (R13199, EC 5.3.1.9). Catalysed by glucose-6-phosphate isomerase: 140496264.
* N-Acetyl-D-galactosamine => N-Acetyl-alpha-D-galactosamine 1-phosphate. N-Acetyl-D-galactosamine + ATP <=> N-Acetyl-alpha-D-galactosamine 1-phosphate + ADP (R08967, EC 2.7.1.157). Catalysed by N-acetylgalactosamine kinase: galk2 (140468929).

Modules complete in this genome
* UDP-Glc biosynthesis, Glc => UDP-Glc (M00549)
* UDP-Gal biosynthesis, Gal => UDP-Gal (M00554)
* UDP-GlcNAc biosynthesis, eukaryotes, Fru-6P => UDP-GlcNAc (M00892)
* CMP-Neu5Ac/Neu5Gc biosynthesis, animals, UDP-GlcNAc => CMP-Neu5Ac => CMP-Neu5Gc (M00955)
* GDP-L-Fuc biosynthesis, GDP-Man => GDP-L-Fuc (M01016)
* UDP-GlcNAc biosynthesis, GlcNAc => UDP-GlcNAc (M01003)
* GDP-Man biosynthesis, Man => GDP-Man (M01015)
* GDP-Man biosynthesis, Fru-6P => GDP-Man (M01000)
